Glycine, serine and threonine metabolism - Candidatus Kinetoplastidibacterium blastocrithidiae TCC012E
KEGG pathway kbt00260
Organism: Candidatus Kinetoplastidibacterium blastocrithidiae TCC012E (Prokaryotes > Bacteria > Betaproteobacteria > Kinetoplastidibacterium)
Projected from a reference pathway through KEGG orthologs, so not all of it need apply to this organism.
Class: Metabolism > Amino acid metabolism

Threonine biosynthesis, aspartate => homoserine => threonine (module M00018, partly present)
1) L-Aspartate => 4-Phospho-L-aspartate. ATP + L-Aspartate <=> ADP + 4-Phospho-L-aspartate (R00480, EC 2.7.2.4). Catalysed by aspartate kinase: BCUE_0398.
2) 4-Phospho-L-aspartate => L-Aspartate 4-semialdehyde. L-Aspartate 4-semialdehyde + Orthophosphate + NADP+ <=> 4-Phospho-L-aspartate + NADPH + H+ (R02291, EC 1.2.1.11). Catalysed by aspartate-semialdehyde dehydrogenase: BCUE_0454.
3) L-Aspartate 4-semialdehyde <=> L-Homoserine. L-Homoserine + NAD+ <=> L-Aspartate 4-semialdehyde + NADH + H+ (R01773, EC 1.1.1.3). Catalysed by homoserine dehydrogenase: BCUE_0615. Alternatively: L-Homoserine + NADP+ <=> L-Aspartate 4-semialdehyde + NADPH + H+ (R01775, EC 1.1.1.3). Catalysed by homoserine dehydrogenase: BCUE_0615.
4) L-Homoserine => O-Phospho-L-homoserine. Reaction R01771. No gene is listed for this step.
5) O-Phospho-L-homoserine => L-Threonine. Reaction R01466. No gene is listed for this step.

Further reactions
* Glycine <=> L-Serine. 5,10-Methylenetetrahydrofolate + Glycine + H2O <=> Tetrahydrofolate + L-Serine (R00945, EC 2.1.2.1). Catalysed by glycine hydroxymethyltransferase: BCUE_0023.
* L-Serine => Pyruvate. L-Serine <=> Pyruvate + Ammonia (R00220, EC 4.3.1.19). Catalysed by threonine dehydratase: BCUE_0074.
* 3-Phosphonooxypyruvate <=> O-Phospho-L-serine. O-Phospho-L-serine + 2-Oxoglutarate <=> 3-Phosphonooxypyruvate + L-Glutamate (R04173, EC 2.6.1.52). Catalysed by phosphoserine aminotransferase: BCUE_0692.
* Dihydrolipoylprotein => Lipoylprotein. Dihydrolipoylprotein + NAD+ <=> Lipoylprotein + NADH + H+ (R03815, EC 1.8.1.4). Catalysed by dihydrolipoyl dehydrogenase: BCUE_0538, BCUE_0700.
* L-Threonine => 2-Oxobutanoate. L-Threonine <=> 2-Oxobutanoate + Ammonia (R00996, EC 4.3.1.19). Catalysed by threonine dehydratase: BCUE_0074.
* L-Serine => L-Tryptophan. L-Serine + Indoleglycerol phosphate <=> L-Tryptophan + D-Glyceraldehyde 3-phosphate + H2O (R02722, EC 4.2.1.20). Catalysed by tryptophan synthase alpha chain: BCUE_0742; tryptophan synthase beta chain: BCUE_0743.
* 2-Phospho-D-glycerate <=> 3-Phospho-D-glycerate (R01518, EC 5.4.2.11). Catalysed by 2,3-bisphosphoglycerate-dependent phosphoglycerate mutase: BCUE_0060.
